Pathway: Monobactam biosynthesis - Bacillus sp. 1s-1
KEGG pathway bacj00261
Organism: Bacillus sp. 1s-1 (Prokaryotes > Bacteria > Bacilli > Bacillus)
The steps and any description are KEGG's general ones. This genome's genes are matched to them by orthology.
Only part of this genome's gene assignments is listed here.
Class: Metabolism > Biosynthesis of other secondary metabolites

[Reactions]
* L-Aspartate => 4-Phospho-L-aspartate. ATP + L-Aspartate <=> ADP + 4-Phospho-L-aspartate (R00480, EC 2.7.2.4). Catalysed by aspartate kinase: CJO35_14940.
* Sulfate => Adenylyl sulfate. ATP + Sulfate <=> Diphosphate + Adenylyl sulfate (R00529, EC 2.7.7.4). Catalysed by sulfate adenylyltransferase: sat (CJO35_08770).
* Pyruvate + L-Aspartate 4-semialdehyde => (2S,4S)-4-Hydroxy-2,3,4,5-tetrahydrodipicolinate. L-Aspartate 4-semialdehyde + Pyruvate <=> (2S,4S)-4-Hydroxy-2,3,4,5-tetrahydrodipicolinate + H2O (R10147, EC 4.3.3.7). Catalysed by 4-hydroxy-tetrahydrodipicolinate synthase: dapA (CJO35_17400), dapA (CJO35_18400).

[Other genes on the map]
* asd (CJO35_09375): aspartate-semialdehyde dehydrogenase [K00133; EC 1.2.1.11]
